JX_bin_7_pep (JianfengLiu1/Biohydrogen_GEMs_iMeta): Membrane Lipid Metabolism
Organism: an organism or community that the file does not name
5 reactions and 3 genes.
The model file names no subsystems; reactions are grouped by the subsystem or pathway that their identifiers have in BiGG, VMH, KEGG or MetaCyc, so a group may be only a fragment of its pathway.

1. Acetyl-CoA C-acyltransferase (hexanoyl-CoA) (r) (ACACT3r), EC 2.3.1.9
   Acetyl-CoA + Hexanoyl-CoA (n-C6:0CoA) ⇌ 3-Oxooctanoyl-CoA + CoA  (cytosol)
   MetaNetX MNXR95197

2. Acetyl-CoA carboxylase (ACCOAC), EC 6.4.1.2
   Acetyl-CoA + ATP + Bicarbonate → ADP + H+ + Malonyl CoA + Phosphate  (cytosol)
   Genes: JX_bin_7_GM001570
   Rhea 11308, 11309; KEGG R00742; MetaNetX MNXR95219

3. Malonyl-CoA-ACP transacylase (MCOATA), EC 2.3.1.-, 2.3.1.0, 2.3.1.39, 2.3.1.85, 2.3.1.86
   Acyl carrier protein + Malonyl CoA ⇌ CoA + Malonyl-[acyl-carrier protein]  (cytosol)
   Genes: JX_bin_7_GM001107 or (JX_bin_7_GM001105 and JX_bin_7_GM001107)
   KEGG R01626; MetaNetX MNXR101421

4. Acyl-CoA dehydrogenase (tetradecanoyl-CoA) (ACOAD6f), EC 1.3.3.6, 1.3.8.7, 1.3.8.8, 1.3.8.9, 1.3.99.-, 1.3.99.3
   FAD + Tetradecanoyl-CoA (n-C14:0CoA) ⇌ FADH2 + Trans-Tetradec-2-enoyl-CoA  (cytosol)
   Rhea 28358, 28359; KEGG R03990; MetaNetX MNXR95300

5. 3-cis-2-trans-enoyl-CoA isomerase (CTECOAI6), EC 5.3.3.8
   Tetradecenoyl-CoA (n-C14:1CoA) ⇌ Trans-Tetradec-2-enoyl-CoA  (cytosol)
   MetaNetX MNXR96940

Genes: JX_bin_7_GM001570, JX_bin_7_GM001107, JX_bin_7_GM001105